Squalene and cholesterol synthesis in Bacillus cereus VD184
Subsystem of AGORA2 Bacillus cereus VD184, a genome-scale metabolic model of Bacillus cereus VD184, version 2.01. It holds 4 reactions and 8 genes.

reaction | equation | compartment | EC | gene rule | PMID
Diphosphomevalonate Decarboxylase, Cytosol | (R)-5-Diphosphomevalonate + ATP => ADP + Carbon dioxide + Isopentenyl diphosphate + hydrogenphosphate | cytosol | - | WP_000252605.1 | -
Isopentenyl-Diphosphate D-Isomerase | Isopentenyl diphosphate <=> Dimethylallyl diphosphate | cytosol | 5.3.3.2 | IKC_RS07960 | -
(2E,6E)-farnesyl-diphosphate diphosphate-lyase(alpha-farnesene-forming) | Farnesyl diphosphate <=> alpha-Farnesene + Diphosphate | cytosol | - | WP_006928560.1 or WP_001269384.1 or IKC_RS14880 or IKC_RS08045 | -
Mevalonate Kinase (ATP) Cytosol | ATP + (R)-mevalonate => (R)-5-phosphonatomevalonate(3-) + ADP + proton | cytosol | - | IKC_RS04105 or WP_016121924.1 | -